YL31 (AGStecher/OMM12-Resource): pseudouridine degradation
Organism: Flavonifractor plautii
3 reactions and 2 genes.

1. uracil hydro-lyase (adding D-ribose 5-phosphate;pseudouridine-5'-phosphate-forming), EC 4.2.1.70
   Uracil + ribose-5-phosphate <=> H2O + Pseudouridine 5'-phosphate  (cytosol)
   Genes: QQR04854_1

2. uracil hydro-lyase (adding D-ribose 5-phosphate;pseudouridine-5'-phosphate-forming), EC 4.2.1.70
   Uracil + alpha-D-Ribose 5-phosphate <=> H2O + Pseudouridine 5'-phosphate  (cytosol)
   Genes: QQR04854_1

3. ATP:pseudouridine 5'-phosphotransferase, EC 2.7.1.83
   ATP + Pseudouridine => H+ + ADP + Pseudouridine 5'-phosphate  (cytosol)
   Genes: QQR04856_1